One subsystem of Path2Models BMID000000142233, a genome-scale metabolic model of Escherichia coli O150:H5 (strain SE15): 1 reaction and 5 genes.
The model assigns no subsystems; reactions are grouped by the KEGG pathway of their KEGG reaction, so a group may be only a fragment of its pathway. Arrows are two-way because the pipeline did not curate directions.

- sedoheptulose 7-phosphate(2-) + 1-deoxy-1-imino-D-erythrose 4-phosphate ⇌ 3-amino-3-deoxy-D-fructose 6-phosphate + D-ribose 5-phosphate in the intracellular. sedoheptulose-7-phosphate:D-glyceraldehyde-3-phosphate glycolaldehydetransferase (EC 2.2.1.-, 2.2.1.1), encoded by ECSF_0521 or ECSF_0522 or ECSF_2317 or ECSF_2733 or ECSF_3672.

Genes: ECSF_0521, ECSF_0522, ECSF_2317, ECSF_2733, ECSF_3672

Subsystem: Biosynthesis of ansamycins